workspaceWorkingMsiModel25Aug (franciscozorrilla/Chalmers-iGEM2018): O-glycan metabolism
Organism: an organism or community that the file does not name
11 reactions.

reaction | equation | compartment | EC | gene rule | PMID
HMR_7436 | m00205g + m03110c => m03000g + m03106c | several | 2.4.1.41 | - | -
HMR_7174 | m03000g + m03111c => m01608g + m03106c | several | 2.4.1.147 | - | -
HMR_7175 | m01608g + m03111c => m01609g + m03106c | several | 2.4.1.148 | - | -
Beta-1, 3-Galactosyl-O-Glycosyl-Glycoprotein Beta-1, 6-N-Acetylglucosaminyltransferase | m03000g + m03111c => m01871g + m03106c | several | 2.4.1.102 | - | -
HMR 7181 | m01871g + m03107c => m01872g + m03106c | several | 2.4.1.- | - | -
HMR_7183 | m01592c + m03000g => m01590c + m02907g | several | 2.4.99.3 | - | -
HMR_7438 | m03000g + m03107c => m02960g + m03106c | several | 2.4.1.122 | - | -
HMR_7171 | m01592c + m02960g => m01590c + m02906g | several | 2.4.99.4 | - | -
HMR_7172 | m01592c + m02906g => m01590c + m01712g | several | 2.4.99.3 | - | -
HMR_7440 | m02960g + m03111c => m01607g + m03106c | several | 2.4.1.102 | - | -
HMR_8257 | m03000g + m03111c => m01611g + m03106c | several | - | - | -